Cardiolipin Biosynthesis CL(i-12:0/a-13:0/24:0/i-24:0) (PW356409)

Organism: Homo sapiens
Category: Metabolic

Summary
Cardiolipin (CL) is an important component of the inner mitochondrial membrane where it constitutes about 20% of the total lipid composition. It is essential for the optimal function of numerous enzymes that are involved in mitochondrial energy metabolism (Wikipedia). Cardiolipin biosynthesis occurs mainly in the mitochondria, but there also exists an alternative synthesis route for CDP-diacylglycerol that takes place in the endoplasmic reticulum. This second route may supplement this pathway. All membrane-localized enzymes are coloured dark green in the image. First, dihydroxyacetone phosphate (or glycerone phosphate) from glycolysis is used by the cytosolic enzyme glycerol-3-phosphate dehydrogenase [NAD(+)] to synthesize sn-glycerol 3-phosphate. Second, the mitochondrial outer membrane enzyme glycerol-3-phosphate acyltransferase esterifies an acyl-group to the sn-1 position of sn-glycerol 3-phosphate to form 1-acyl-sn-glycerol 3-phosphate (lysophosphatidic acid or LPA). Third, the enzyme 1-acyl-sn-glycerol-3-phosphate acyltransferase converts LPA into phosphatidic acid (PA or 1,2-diacyl-sn-glycerol 3-phosphate) by esterifying an acyl-group to the sn-2 position of the glycerol backbone. PA is then transferred to the inner mitochondrial membrane to continue cardiolipin synthesis. Fourth, magnesium-dependent phosphatidate cytidylyltransferase catalyzes the conversion of PA into CDP-diacylglycerol. Fifth, CDP-diacylglycerol--glycerol-3-phosphate 3-phosphatidyltransferase synthesizes phosphatidylglycerophosphate (PGP). Sixth, phosphatidylglycerophosphatase and protein-tyrosine phosphatase dephosphorylates PGP to form phosphatidylglycerol (PG). Last, cardiolipin synthase catalyzes the synthesis of cardiolipin by transferring a phosphatidyl group from a second CDP-diacylglycerol to PG. It requires a divalent metal cation cofactor.

Proteins
Glycerol-3-phosphate dehydrogenase [NAD(+)], cytoplasmic (GPD1, P21695); 1-Acyl-sn-glycerol-3-phosphate acyltransferase epsilon (AGPAT5, Q9NUQ2); Phosphatidate cytidylyltransferase 2 (CDS2, O95674); CDP-diacylglycerol--glycerol-3-phosphate 3-phosphatidyltransferase, mitochondrial (PGS1, Q32NB8); Phosphatidylglycerophosphatase and protein-tyrosine phosphatase 1 (PTPMT1, Q8WUK0); Cardiolipin synthase (CRLS1, Q9UJA2); Glycerol-3-phosphate acyltransferase

Genes in the diagram
GPAM

Metabolites
Anteisotridecanoyl-CoA; CDP-DG(i-12:0/a-13:0); Coenzyme A; Cytidine monophosphate; Cytidine triphosphate; Dihydroxyacetone phosphate; Glycerol 3-phosphate; Hydrogen Ion; Isododecanoyl-CoA; LysoPA(i-12:0/0:0); NAD; NADH; PA(i-12:0/a-13:0); PG(16:0/16:0); PGP(i-12:0/a-13:0); Phosphate; Pyrophosphate; Water

Reactions among these elements
1. Dihydroxyacetone phosphate + NADH => Glycerol 3-phosphate + NAD; catalyst: Glycerol-3-phosphate dehydrogenase [NAD(+)], cytoplasmic (GPD1)
2. Isododecanoyl-CoA + Glycerol 3-phosphate => Coenzyme A + LysoPA(i-12:0/0:0); catalyst: Glycerol-3-phosphate acyltransferase (GPAM)
3. LysoPA(i-12:0/0:0) + Anteisotridecanoyl-CoA => PA(i-12:0/a-13:0) + Coenzyme A; catalyst: 1-Acyl-sn-glycerol-3-phosphate acyltransferase epsilon (AGPAT5)
4. Cytidine triphosphate + PA(i-12:0/a-13:0) => Pyrophosphate + CDP-DG(i-12:0/a-13:0); catalyst: Phosphatidate cytidylyltransferase 2 (CDS2)
5. CDP-DG(i-12:0/a-13:0) + Glycerol 3-phosphate => PGP(i-12:0/a-13:0) + Cytidine monophosphate; catalyst: CDP-diacylglycerol--glycerol-3-phosphate 3-phosphatidyltransferase, mitochondrial (PGS1)

References
PMID 16678169, PMID 21173190, PMID 22409430, PMID 18238778, PMID 16460752